Peptidoglycan biosynthesis in an organism or community that the file does not name
Subsystem of bin12.fa_assembly.RAST.mdl (vicru93/Community-scale-metabolic-modelling-in-AD), a genome-scale metabolic model of an organism or community that the file does not name. It holds 5 reactions and 8 genes.
The model file names no subsystems; reactions are grouped by the subsystem or pathway that their identifiers have in BiGG, VMH, KEGG or MetaCyc, so a group may be only a fragment of its pathway.

reaction | equation | compartment | EC | gene rule | PMID
rxn03407_c0: Undecaprenyl-diphospho-N-acetylmuramoyl-(N-acetylglucosamine)-L-alanyl-gamma-D-glutamyl-L-lysyl-D-alanyl-D-alanine:ammonia ligase (ADP-forming) | ATP + NH3 + Undecaprenyl-diphospho-N-acetylmuramoyl-(N-acetylglucosamine)-L-alanyl-gamma-D-glutamyl-L-lysyl-D-alanyl-D-alanine -> ADP + Phosphate + H+ + Undecaprenyl-diphospho-N-acetylmuramoyl-(N-acetylglucosamine)-L-alanyl-D-isoglutaminyl-L-lysyl-D-alanyl-D-alanine | cytosol | 6.3.5.- | bin12.fa_assembly.RAST.CDS.304_mRNA and bin12.fa_assembly.RAST.CDS.304 and bin12.fa_assembly.RAST.CDS.773_mRNA and bin12.fa_assembly.RAST.CDS.773 | -
rxn03409_c0: Undecaprenyl-diphospho-N-acetylmuramoyl-(N-acetylglucosamine)- | ATP + NH3 + Undecaprenyl-diphospho-N-acetylmuramoyl--N-acetylglucosamine-L-ala-D-glu-meso-2-6-diaminopimeloyl-D-ala-D-ala -> ADP + Phosphate + H+ + Undecaprenyl-diphospho-N-acetylmuramoyl-(N-acetylglucosamine)-L-alanyl-D-glutaminyl-meso-2,6-diaminopimeloyl-D-alanyl-D-alanine | cytosol | 6.3.1.2 | bin12.fa_assembly.RAST.CDS.304_mRNA and bin12.fa_assembly.RAST.CDS.304 and bin12.fa_assembly.RAST.CDS.773_mRNA and bin12.fa_assembly.RAST.CDS.773 | -
rxn03901_c0: Undecaprenyl-diphosphate phosphohydrolase | H2O + Bactoprenyl diphosphate -> Phosphate + 2 H+ + Undecaprenylphosphate | cytosol | 3.6.1.27 | bin12.fa_assembly.RAST.CDS.2154_mRNA and bin12.fa_assembly.RAST.CDS.2154 | -
rxn03903_c0: UDPMurAc(oyl-L-Ala-D-gamma-Glu-L-Lys-D-Ala-D-Ala):undecaprenyl-phosphate phospho-N-acetylmuramoyl-pentapeptide-transferase | Undecaprenylphosphate + UDPMurAc(oyl-L-Ala-D-gamma-Glu-L-Lys-D-Ala-D-Ala) <-> UMP + MurAc(oyl-L-Ala-D-gamma-Glu-L-Lys-D-Ala-D-Ala)-diphospho- undecaprenol | cytosol | 2.7.8.13 | bin12.fa_assembly.RAST.CDS.1465 and bin12.fa_assembly.RAST.CDS.1465_mRNA | -
rxn03904_c0: UDP-N-acetylmuramoyl-L-alanyl-gamma-D-glutamyl-meso-2,6-diaminopimeloyl-D-alanyl-D-alanine:undecaprenyl-phosphate phospho-N-acetylmuramoyl-pentapeptide-transferase | Undecaprenylphosphate + UDP-N-acetylmuramoyl-L-alanyl-D-glutamyl-6-carboxy-L-lysyl-D-alanyl- D-alanine <-> UMP + Undecaprenyl-diphospho-N-acetylmuramoyl-L-alanyl-D-glutamyl-meso-2-6-diaminopimeloyl-D-alanyl-D-alanine | cytosol | 2.7.8.13 | bin12.fa_assembly.RAST.CDS.1465 and bin12.fa_assembly.RAST.CDS.1465_mRNA | -

Genes: bin12.fa_assembly.RAST.CDS.1465, bin12.fa_assembly.RAST.CDS.1465_mRNA, bin12.fa_assembly.RAST.CDS.304_mRNA, bin12.fa_assembly.RAST.CDS.304, bin12.fa_assembly.RAST.CDS.773_mRNA, bin12.fa_assembly.RAST.CDS.773, bin12.fa_assembly.RAST.CDS.2154_mRNA, bin12.fa_assembly.RAST.CDS.2154